diacylglycerol synthesis, chloroplast in Arabidopsis thaliana
Subsystem of Model Exported from COBRA Toolbox (emilpaulitz/PCM), a genome-scale metabolic model of Arabidopsis thaliana. It holds 4 reactions.

1. phosphatic acid phosphatase (PAP_h1), EC 3.1.3.4
   H2O, water [chloroplast] + [GP1001] PA(16:0/16:0) [chloroplastMembrane] -> Orthophosphate [chloroplast] + [GL0201] DG(16:0/16:0) [chloroplastMembrane]
   Evidence: PMID 17652095
   KEGG R02239; MetaNetX MNXR147572

2. phosphatic acid phosphatase (PAP_h2), EC 3.1.3.4
   H2O, water [chloroplast] + [GP1001] PA(18:1(9Z)/16:0), prokaryotic [chloroplastMembrane] -> Orthophosphate [chloroplast] + [GL0201] DG(18:1(9Z)/16:0), prokaryotic [chloroplastMembrane]
   Evidence: PMID 17652095
   KEGG R02239; MetaNetX MNXR147572

3. phosphatic acid phosphatase (PAP_h3), EC 3.1.3.4
   H2O, water [chloroplast] + [GP1001] PA(16:0/18:2(9Z,12Z)), eukaryotic [chloroplastMembrane] -> Orthophosphate [chloroplast] + [GL0201] DG(16:0/18:2(9Z,12Z)), eukaryotic [chloroplastMembrane]
   Evidence: PMID 17652095
   KEGG R02239; MetaNetX MNXR147572

4. phosphatic acid phosphatase (PAP_h4), EC 3.1.3.4
   H2O, water [chloroplast] + [GP1001] PA(18:2(9Z,12Z)/18:2(9Z,12Z)) [chloroplastMembrane] -> Orthophosphate [chloroplast] + [GL0201] DG(18:2(9Z,12Z)/18:2(9Z,12Z)) [chloroplastMembrane]
   Evidence: PMID 17652095
   KEGG R02239; MetaNetX MNXR147572